Lactobacillus rhamnosus strain 116 (Tjmoutinho/Lactobacillus): Glycerolipid metabolism
Organism: Lacticaseibacillus rhamnosus
3 reactions and 5 genes.
The model file names no subsystems; reactions are grouped by the subsystem or pathway that their identifiers have in BiGG, VMH, KEGG or MetaCyc, so a group may be only a fragment of its pathway.

1. glycerol:NAD+ 2-oxidoreductase, EC 1.1.1.6
   NAD + Glycerol ⇌ NADH + H+ + Glycerone  (cytosol)
   Genes: 47715__SBML_DOTWSBML_DOT__peg_._1430 or 47715__SBML_DOTWSBML_DOT__peg_._1430

2. ATP:glycerol 3-phosphotransferase, EC 2.7.1.30
   ATP + Glycerol ⇌ ADP + H+ + Glycerol-3-phosphate  (cytosol)
   Genes: 47715__SBML_DOTWSBML_DOT__peg_._1021 or 47715__SBML_DOTWSBML_DOT__peg_._2289

3. Glycerol:NAD+ oxidoreductase, EC 1.1.1.-, 1.1.1.1, 1.1.1.21
   NAD + Glycerol ⇌ NADH + H+ + D-Glyceraldehyde  (cytosol)
   Genes: 47715__SBML_DOTWSBML_DOT__peg_._1058 or 47715__SBML_DOTWSBML_DOT__peg_._1580